One subsystem of pair4_20-220REF (csiro/PLUM), a genome-scale metabolic model of Pseudomonas aeruginosa PAO1: 9 reactions and 5 genes.
The model file names no subsystems; reactions are grouped by the subsystem or pathway that their identifiers have in BiGG, VMH, KEGG or MetaCyc, so a group may be only a fragment of its pathway.

- beta-Alanine + (R)-Pantoate + ATP → AMP + (R)-Pantothenate + Diphosphate + H+ in the cytosol. pantothenate synthase (EC 6.3.2.1), encoded by panC.
- 4 Porphobilinogen + H2O → Hydroxymethylbilane + 4 Ammonium in the cytosol. hydroxymethylbilane synthase (EC 2.5.1.61, 4.3.1.8), encoded by hemC.
- 3-Methyl-2-oxobutanoate + 5,10-Methylenetetrahydrofolate + H2O → 2-Dehydropantoate + 5,6,7,8-Tetrahydrofolate in the cytosol. 3-methyl-2-oxobutanoate hydroxymethyltransferase (EC 2.1.2.11), encoded by panB.
- flavin mononucleotide + ATP + H+ → FAD + Diphosphate in the cytosol. FMN adenylyltransferase (EC 2.7.7.2), encoded by ribF.
- Adenosyl-cobyrinate-a-c-diamide + 4 ATP + 4 L-Glutamine + 4 H2O → Adenosylcobyric-acid + 4 ADP + 4 L-Glutamate + 4 H+ + 4 Phosphate in the cytosol. Adenosylcobyric acid synthase, no gene assigned.
- N-((R)-4-Phosphopantothenoyl)-L-cysteine + H+ → CO2 + Pantetheine 4'-phosphate in the cytosol. Phosphopantothenoylcysteine decarboxylase (EC 4.1.1.36), no gene assigned. Rhea http://identifiers.org/rhea/16793, http://identifiers.org/rhea/16794.
- Pantetheine 4'-phosphate + ATP + H+ → Dephospho-CoA + Diphosphate in the cytosol. pantetheine-phosphate adenylyltransferase (EC 2.7.7.3), encoded by coaD.
- ADP + H+ + Thiamine diphosphate → Adenosine thiamine triphosphate + Phosphate in the cytosol. ThDP adenylyl transferase (EC 2.7.7), no gene assigned. Rhea http://identifiers.org/rhea/35243, http://identifiers.org/rhea/35244.
- Isochorismate + 2-Oxoglutarate + H+ → 2-succinyl-5-enolpyruvyl-6-hydroxy-3-cyclohexene-1-carboxylate + CO2 in the cytosol. 2-succinyl-5-enolpyruvyl-6-hydroxy-3-cyclohexene-1-carboxylate synthase (EC 2.2.1.9), no gene assigned. Rhea http://identifiers.org/rhea/25593, http://identifiers.org/rhea/25594.

Genes: panC, hemC, panB, ribF, coaD

Subsystem: Cofactor and Prosthetic Group Biosynthesis